De Novo Triacylglycerol Biosynthesis TG(16:1(9Z)/20:4(8Z,11Z,14Z,17Z)/22:6(4Z,7Z,10Z,13Z,16Z,19Z)) (SMP0065739, PW066749)

Organism: Mus musculus
Category: Metabolic

Description
A triglyceride (TG, triacylglycerol, TAG, or triacylglyceride) is an ester derived from glycerol and three fatty acids. Triglycerides are the main constituents of body fat in humans and other animals, as well as vegetable fat. They are also present in the blood to enable the bidirectional transference of adipose fat and blood glucose from the liver, and are a major component of human skin oils (Wikipedia). De novo biosynthesis of triglycerides is also known as the phosphatidic acid pathway, and it is mainly associated with the liver and adipose tissue. All membrane-localized enzymes are coloured dark green in the image. First, dihydroxyacetone phosphate (or glycerone phosphate) from glycolysis is used by the cytosolic enzyme glycerol-3-phosphate dehydrogenase [NAD(+)] to synthesize sn-glycerol 3-phosphate. Second, the mitochondrial outer membrane enzyme glycerol-3-phosphate acyltransferase esterifies an acyl-group to the sn-1 position of sn-glycerol 3-phosphate to form 1-acyl-sn-glycerol 3-phosphate (lysophosphatidic acid or LPA). The next three steps are localized to the endoplasmic reticulum membrane. The enzyme 1-acyl-sn-glycerol-3-phosphate acyltransferase converts LPA into phosphatidic acid (1,2-diacyl-sn-glycerol 3-phosphate) by esterifying an acyl-group to the sn-2 position of the glycerol backbone. Next, magnesium-dependent phosphatidate phosphatase catalyzes the conversion of phosphatidic acid into diacylglycerol. Last, the enzyme diacylglycerol O-acyltransferase synthesizes triacylglycerol from diacylglycerol and a fatty acyl-CoA.

Proteins
Diacylglycerol O-acyltransferase 1 (Dgat1, Q9Z2A7); Glycerol-3-phosphate acyltransferase 1, mitochondrial (Gpam, Q61586); Phosphatidate phosphatase LPIN1 (Lpin1, Q91ZP3); 1-acyl-sn-glycerol-3-phosphate acyltransferase beta (Agpat2, Q8K3K7); Glycerol-3-phosphate dehydrogenase [NAD(+)], cytoplasmic (Gpd1, P13707)

Metabolites
Coenzyme A; DG(16:1(9Z)/20:4(8Z,11Z,14Z,17Z)/0:0); Dihydroxyacetone phosphate; Docosahexaenoyl-CoA; Eicosatetraenoyl-CoA; Glycerol 3-phosphate; Hydrogen Ion; LPA(16:1(9Z)/0:0); NAD; NADH; PA(16:1(9Z)/20:4(8Z,11Z,14Z,17Z)); Palmitoleyl-CoA; Phosphate; TG(16:1(9Z)/20:4(8Z,11Z,14Z,17Z)/22:6(4Z,7Z,10Z,13Z,16Z,19Z)); Water

Steps
1. NADH + Dihydroxyacetone phosphate + Hydrogen Ion => NAD + Glycerol 3-phosphate; enzyme: Glycerol-3-phosphate dehydrogenase [NAD(+)], cytoplasmic (Gpd1)
2. Palmitoleyl-CoA + Glycerol 3-phosphate => Coenzyme A + LPA(16:1(9Z)/0:0); enzyme: Glycerol-3-phosphate acyltransferase 1, mitochondrial (Gpam)
3. Transport: LPA(16:1(9Z)/0:0) [Mitochondrial Outer Membrane] => LPA(16:1(9Z)/0:0) [Endoplasmic Reticulum Membrane]
4. LPA(16:1(9Z)/0:0) + Eicosatetraenoyl-CoA => Coenzyme A + PA(16:1(9Z)/20:4(8Z,11Z,14Z,17Z)); enzyme: 1-acyl-sn-glycerol-3-phosphate acyltransferase beta (Agpat2)
5. Water + PA(16:1(9Z)/20:4(8Z,11Z,14Z,17Z)) => DG(16:1(9Z)/20:4(8Z,11Z,14Z,17Z)/0:0) + Phosphate; enzyme: Phosphatidate phosphatase LPIN1 (Lpin1)
6. Docosahexaenoyl-CoA + DG(16:1(9Z)/20:4(8Z,11Z,14Z,17Z)/0:0) => Coenzyme A + TG(16:1(9Z)/20:4(8Z,11Z,14Z,17Z)/22:6(4Z,7Z,10Z,13Z,16Z,19Z)); enzyme: Diacylglycerol O-acyltransferase 1 (Dgat1)

Linked pathways
Glycolysis via Dihydroxyacetone phosphate